Tryptophan metabolism in [Fusobacterium] sp. CAG:439 (metagenomic species pangenome msp_0564)
Subsystem of Gut microbiome atlas model msp_0564, a genome-scale metabolic model of [Fusobacterium] sp. CAG:439 (metagenomic species pangenome msp_0564). It holds 5 reactions.
The model file names no subsystems; reactions are grouped by the subsystem or pathway that their identifiers have in BiGG, VMH, KEGG or MetaCyc, so a group may be only a fragment of its pathway.

1. Indole-3-acetaldehyde:NAD+ oxidoreductase, EC 1.2.1.3
   H2O + NAD + Indoleacetaldehyde -> NADH + 2 H+ + Indoleacetate  (cytosol)

2. 3-Indoleacetonitrile aminohydrolase, EC 3.5.5.1
   2 H2O + 3-Indoleacetonitrile <-> NH3 + Indoleacetate  (cytosol)

3. S-Adenosyl-L-homocysteine:N-acetylserotonin O-methyltransferase, EC 2.1.1.4
   S-Adenosyl-L-methionine + N-Acetylserotonin -> S-Adenosyl-homocysteine + H+ + Melatonin  (cytosol)

4. 5-Hydroxyindoleacetaldehyde:NAD+ oxidoreductase, EC 1.2.1.3
   H2O + NAD + 5-Hydroxyindoleacetaldehyde -> NADH + 2 H+ + 5-Hydroxyindoleacetate  (cytosol)

5. S-Adenosyl-L-methionine:N-acetylserotonin O-methyltransferase, EC 2.1.1.4
   S-Adenosyl-L-methionine + 5-Hydroxyindoleacetate -> S-Adenosyl-homocysteine + H+ + 5-Methoxyindoleacetate  (cytosol)